Folate biosynthesis in Shewanella baltica
Subsystem of Shewanella_baltica_S15_bc12_testmultiplegenomes (TheMEMOLab/SalmonMicrobialGenomeAtlas_SMGA), a genome-scale metabolic model of Shewanella baltica. It holds 14 reactions and 18 genes.
The model file names no subsystems; reactions are grouped by the subsystem or pathway that their identifiers have in BiGG, VMH, KEGG or MetaCyc, so a group may be only a fragment of its pathway.

1. GTP 8 9 hydrolase (R_rxn00302), EC 3.5.4.16
   H2O + GTP => Formamidopyrimidine nucleoside triphosphate  (cytosol)
   Genes: Shewanella_baltica_S15_bc12__testmultiplegenomes.RAST.CDS.4249

2. formamidopyrimidine nucleoside triphosphate amidohydrolase (R_rxn03419), EC 3.5.4.16
   H2O + Formamidopyrimidine nucleoside triphosphate <=> H+ + Formate + 2,5-Diaminopyrimidine nucleoside triphosphate  (cytosol)
   Genes: Shewanella_baltica_S15_bc12__testmultiplegenomes.RAST.CDS.4249

3. 2 5 Diaminopyrimidine nucleoside triphosphate mutase (R_rxn03421), EC 3.5.4.16
   2,5-Diaminopyrimidine nucleoside triphosphate <=> 2,5-Diamino-6-(5-triphosphoryl-3,4-trihydroxy-2-oxopentyl)- amino-4-oxopyrimidine  (cytosol)
   Genes: Shewanella_baltica_S15_bc12__testmultiplegenomes.RAST.CDS.4249

4. 2 Amino 4 hydroxy 6 erythro 1 2 3 trihydroxypropyl dihydropteridine triphosphate hydrolase (R_rxn03174), EC 3.5.4.16
   2,5-Diamino-6-(5-triphosphoryl-3,4-trihydroxy-2-oxopentyl)- amino-4-oxopyrimidine => H2O + 2-Amino-4-hydroxy-6-(erythro-1,2,3-trihydroxypropyl)dihydropteridine triphosphate  (cytosol)
   Genes: (Shewanella_baltica_S15_bc12__testmultiplegenomes.RAST.CDS.2567 or Shewanella_baltica_S15_bc12__testmultiplegenomes.RAST.CDS.2568) or Shewanella_baltica_S15_bc12__testmultiplegenomes.RAST.CDS.4249

5. 2 Amino 4 hydroxy 6 erythro 1 2 3 trihydroxypropyl dihydropteridine triphosphate phosphohydrolase alkaline optimum (R_rxn03167), EC 3.1.3.1
   3 H2O + 2-Amino-4-hydroxy-6-(erythro-1,2,3-trihydroxypropyl)dihydropteridine triphosphate => 3 H+ + 3 Phosphate + Dihydroneopterin  (cytosol)
   Genes: (Shewanella_baltica_S15_bc12__testmultiplegenomes.RAST.CDS.3882 or Shewanella_baltica_S15_bc12__testmultiplegenomes.RAST.CDS.3883 or Shewanella_baltica_S15_bc12__testmultiplegenomes.RAST.CDS.4445 or Shewanella_baltica_S15_bc12__testmultiplegenomes.RAST.CDS.3720 or Shewanella_baltica_S15_bc12__testmultiplegenomes.RAST.CDS.2473) or Shewanella_baltica_S15_bc12__testmultiplegenomes.RAST.CDS.712

6. 2 amino 4 hydroxy 6 D erythro 1 2 3 trihydroxypropyl 7 8 dihydropteridine glycolaldehyde lyase (R_rxn02504), EC 4.1.2.25
   Dihydroneopterin <=> 6-hydroxymethyl dihydropterin + Glycolaldehyde  (cytosol)
   Genes: Shewanella_baltica_S15_bc12__testmultiplegenomes.RAST.CDS.3304

7. 2 amino 4 hydroxy 6 hydroxymethyl 7 8 dihydropteridine 4 aminobenzoate 2 amino 4 hydroxydihydropteridine 6 methenyltransferase (R_rxn02200), EC 2.5.1.15
   4-Aminobenzoate + 6-hydroxymethyl dihydropterin <=> H2O + Dihydropteroate  (cytosol)
   Genes: Shewanella_baltica_S15_bc12__testmultiplegenomes.RAST.CDS.1073 or (Shewanella_baltica_S15_bc12__testmultiplegenomes.RAST.CDS.3303 or Shewanella_baltica_S15_bc12__testmultiplegenomes.RAST.CDS.3679)

8. 7 8 dihydropteroate L glutamate ligase ADP forming (R_rxn01603), EC 6.3.2.12, 6.3.2.17
   ATP + L-Glutamate + Dihydropteroate => H+ + ADP + Phosphate + 7,8-Dihydrofolate  (cytosol)
   Genes: Shewanella_baltica_S15_bc12__testmultiplegenomes.RAST.CDS.2849 and Shewanella_baltica_S15_bc12__testmultiplegenomes.RAST.CDS.2849

9. ATP 2 amino 4 hydroxy 6 hydroxymethyl 7 8 dihydropteridine 6 pyrophosphotransferase (R_rxn02503), EC 2.7.6.3
   ATP + 6-hydroxymethyl dihydropterin => H+ + AMP + 6-hydroxymethyl-dihydropterin pyrophosphate  (cytosol)
   Genes: Shewanella_baltica_S15_bc12__testmultiplegenomes.RAST.CDS.3303 or Shewanella_baltica_S15_bc12__testmultiplegenomes.RAST.CDS.3679

10. 2 amino 4 hydroxy 6 hydroxymethyl 7 8 dihydropteridine diphosphate 4 aminobenzoate 2 amino 4 hydroxydihydropteridine 6 methenyltransferase (R_rxn02201), EC 2.5.1.15
   4-Aminobenzoate + 6-hydroxymethyl-dihydropterin pyrophosphate => H+ + Diphosphate + Dihydropteroate  (cytosol)
   Genes: Shewanella_baltica_S15_bc12__testmultiplegenomes.RAST.CDS.1073 or (Shewanella_baltica_S15_bc12__testmultiplegenomes.RAST.CDS.3303 or Shewanella_baltica_S15_bc12__testmultiplegenomes.RAST.CDS.3679)

11. chorismate L glutamine aminotransferase (R_rxn01257), EC 2.6.1.85
   L-Glutamine + Chorismate <=> L-Glutamate + 4-amino-4-deoxychorismate  (cytosol)
   Genes: Shewanella_baltica_S15_bc12__testmultiplegenomes.RAST.CDS.595 or Shewanella_baltica_S15_bc12__testmultiplegenomes.RAST.CDS.2027

12. 4 amino 4 deoxychorismate pyruvate lyase (R_rxn03841), EC 4.1.3.38
   4-amino-4-deoxychorismate => H+ + Pyruvate + 4-Aminobenzoate  (cytosol)
   Genes: Shewanella_baltica_S15_bc12__testmultiplegenomes.RAST.CDS.2561

13. 5 6 7 8 tetrahydrobiopterin NAD plus oxidoreductase (R_rxn01313), EC 1.5.1.34, 1.6.99.7
   H+ + NADH + 6,7-Dihydrobiopterin <=> NAD+ + Tetrahydrobiopterin  (cytosol)
   Genes: Shewanella_baltica_S15_bc12__testmultiplegenomes.RAST.CDS.3572

14. 5 6 7 8 tetrahydrobiopterin NADP plus oxidoreductase (R_rxn01314), EC 1.5.1.34
   H+ + NADPH + 6,7-Dihydrobiopterin <=> NADP+ + Tetrahydrobiopterin  (cytosol)
   Genes: Shewanella_baltica_S15_bc12__testmultiplegenomes.RAST.CDS.3572